MetaCyc:L-Ndelta-acetylornithine biosynthesis in an organism or community that the file does not name
Subsystem of Model Exported from COBRA Toolbox (emilpaulitz/PCM), a genome-scale metabolic model of an organism or community that the file does not name. It holds 3 reactions and 1 gene.

reaction | equation | compartment | EC | gene rule | PMID
(spontaneous) | L-glutamic ⇌ H2O, water + H+, proton + (S)-1-pyrroline-5-carboxylate | chloroplast | - | - | -
L-arginine amidinohydrolase | H2O, water + L-Arginine ⇌ L-Ornithine + Urea | chloroplast | 3.5.3.1 | At4g08870 | -
L-ornithine:2-oxo-acid aminotransferase | alpha-Ketoglutarate, 2-Oxoglutarate + L-Ornithine + H+, proton ⇌ Glutamate + L-glutamic | chloroplast | 2.6.1.13 | - | -